tunicamycin biosynthesis in Nostoc punctiforme
Subsystem of Nostoc-punctiforme (paromita98/RECONSTRUCTION-OF-GENOME-SCALE-METABOLIC-MODEL), a genome-scale metabolic model of Nostoc punctiforme. It holds 30 reactions and 1 gene.

1. NAD+ phosphohydrolase (rxn00076_c0), EC 3.6.1.9, 3.6.1.19
   H2O + NAD => 2 H+ + AMP + Nicotinamide ribonucleotide  (cytosol)

2. Nicotinamide ribonucleotide phosphohydrolase (rxn01670_c0), EC 3.1.3.5
   H2O + Nicotinamide ribonucleotide => Phosphate + N-Ribosylnicotinamide  (cytosol)
   Genes: NC_010628_1_1111771_1112565

3. FAD nucleotidohydrolase (rxn00121_c0), EC 3.6.1.9, 3.6.1.19
   H2O + FAD => 2 H+ + AMP + FMN  (cytosol)

4. Adenosine 5'-monophosphate phosphohydrolase (rxn00132_c0), EC 3.1.3.5
   H2O + AMP => Phosphate + Adenosine  (cytosol)
   Genes: NC_010628_1_1111771_1112565

5. UDP-glucose glucophosphohydrolase (rxn00212_c0), EC 3.6.1.9, 3.6.1.19
   H2O + UDP-glucose => 2 H+ + UMP + Glucose-1-phosphate  (cytosol)

6. Uridine 5'-monophosphate phosphohydrolase (rxn00708_c0), EC 3.1.3.5
   H2O + UMP => Phosphate + Uridine  (cytosol)
   Genes: NC_010628_1_1111771_1112565

7. GTP diphosphohydrolase (diphosphate-forming) (rxn00301_c0), EC 3.6.1.9, 3.6.1.19
   H2O + GTP => PPi + 2 H+ + GMP  (cytosol)

8. Guanosine 5'-monophosphate phosphohydrolase (rxn00913_c0), EC 3.1.3.5
   H2O + GMP => Phosphate + Guanosine  (cytosol)
   Genes: NC_010628_1_1111771_1112565

9. 3'-phosphoadenylyl-sulfate sulfohydrolase (rxn00359_c0), EC 3.6.1.9, 3.6.1.19
   H2O + 3-phosphoadenylylsulfate => 2 H+ + Adenosine 3-5-bisphosphate + Sulfate  (cytosol)

10. Cytidine-5'-monophosphate phosphohydrolase (rxn00363_c0), EC 3.1.3.5
   H2O + CMP => Phosphate + Cytidine  (cytosol)
   Genes: NC_010628_1_1111771_1112565

11. Uridine triphosphate pyrophosphohydrolase (rxn00463_c0), EC 3.6.1.9, 3.6.1.19
   H2O + UTP => PPi + 2 H+ + UMP  (cytosol)

12. Inosine 5'-triphosphate pyrophosphohydrolase (rxn00514_c0), EC 3.6.1.9, 3.6.1.19
   H2O + ITP => PPi + 2 H+ + IMP  (cytosol)

13. Inosine 5'-monophosphate phosphohydrolase (rxn00831_c0), EC 3.1.3.5
   H2O + IMP => Phosphate + Inosine  (cytosol)
   Genes: NC_010628_1_1111771_1112565

14. Thymidylate 5'-phosphohydrolase (rxn01145_c0), EC 3.1.3.5
   H2O + dTMP => Phosphate + Thymidine  (cytosol)
   Genes: NC_010628_1_1111771_1112565

15. 2'-Deoxycytidine 5'-monophosphate phosphohydrolase (rxn01218_c0), EC 3.1.3.5
   H2O + dCMP => Phosphate + Deoxycytidine  (cytosol)
   Genes: NC_010628_1_1111771_1112565

16. 2'-Deoxyguanosine 5'-triphosphate diphosphohydrolase (rxn01351_c0), EC 3.6.1.9, 3.6.1.19
   H2O + dGTP => PPi + 2 H+ + dGMP  (cytosol)

17. 2'-Deoxyguanosine 5'-monophosphate phosphohydrolase (rxn01445_c0), EC 3.1.3.5
   H2O + dGMP => Phosphate + Deoxyguanosine  (cytosol)
   Genes: NC_010628_1_1111771_1112565

18. 2'-Deoxyadenosine 5'-monophosphate phosphohydrolase (rxn01507_c0), EC 3.1.3.5
   H2O + dAMP => Phosphate + Deoxyadenosine  (cytosol)
   Genes: NC_010628_1_1111771_1112565

19. dUTP nucleotidohydrolase (rxn01519_c0), EC 3.6.1.9, 3.6.1.19
   H2O + dUTP => PPi + 2 H+ + dUMP  (cytosol)

20. 2'-Deoxyuridine 5'-monophosphate phosphohydrolase (rxn01521_c0), EC 3.1.3.5
   H2O + dUMP => Phosphate + Deoxyuridine  (cytosol)
   Genes: NC_010628_1_1111771_1112565

21. XTP pyrophosphohydrolase (rxn01962_c0), EC 3.6.1.9, 3.6.1.19
   H2O + XTP => PPi + 2 H+ + XMP  (cytosol)

22. Xanthosine 5'-phosphate phosphohydrolase (rxn01961_c0), EC 3.1.3.5
   H2O + XMP => Phosphate + Xanthosine  (cytosol)
   Genes: NC_010628_1_1111771_1112565

23. Deamino-NAD+ nucleotidohydrolase (rxn02154_c0), EC 3.6.1.9, 3.6.1.19
   H2O + Deamido-NAD => 2 H+ + AMP + Nicotinate ribonucleotide  (cytosol)

24. Nicotinate D-ribonucleotide phosphohydrolase (rxn02400_c0), EC 3.1.3.5
   H2O + Nicotinate ribonucleotide => Phosphate + Nicotinate D-ribonucleoside  (cytosol)
   Genes: NC_010628_1_1111771_1112565

25. Dephospho-CoA nucleotidohydrolase (rxn02176_c0), EC 3.6.1.9, 3.6.1.19
   H2O + Dephospho-CoA => 2 H+ + AMP + Phosphopantetheine  (cytosol)

26. 2'-Deoxyinosine-5'-triphosphate pyrophosphohydrolase (rxn02518_c0), EC 3.6.1.9, 3.6.1.19
   H2O + dITP => PPi + 2 H+ + dIMP  (cytosol)

27. 5'-nucleotidase (dIMP) (rxn09010_c0), EC 3.1.3.5
   H2O + dIMP => Phosphate + Deoxyinosine  (cytosol)
   Genes: NC_010628_1_1111771_1112565

28. 5'-ribonucleotide phosphohydrolase (rxn05050_c0), EC 3.1.3.5
   H2O + 5'-Ribonucleotide => Phosphate + H+ + Ribonucleoside  (cytosol)
   Genes: NC_010628_1_1111771_1112565

29. Dinucleotide nucleotidohydrolase (rxn05763_c0), EC 3.6.1.9, 3.6.1.19
   H2O + Dinucleotide => 2 Mononucleotide  (cytosol)

30. inosine triphosphate pyrophosphatase (rxn11771_c0), EC 3.6.1.9, 3.6.1.19
   H2O + 6-Thioinosine-5'-triphosphate => PPi + H+ + 6-Thioinosine 5'-monophosphate  (cytosol)